One subsystem of Model Exported from COBRA Toolbox (ashi198/FBA_analysis), a genome-scale metabolic model of an organism or community that the file does not name: 17 reactions and 22 genes.

1. L-aspartate oxidase, EC 1.4.3.16, 1.4.3.2
   L-aspartate + Water + O2 → Hydrogen peroxide + Ammonium + Oxaloacetate  (cytoplasm)
   Genes: 1A01.fsa_assembly.RAST.CDS.1261

2. L-aspartate oxidase, EC 1.5.99
   L-aspartate + Fumarate → proton + Iminoaspartate + Succinate  (cytoplasm)

3. quinolinate synthase, EC 2.5.1.72
   Dihydroxyacetone phosphate + Iminoaspartate → 2 Water + hydrogenphosphate + quinolinate(2-)  (cytoplasm)
   Genes: 1A01.fsa_assembly.RAST.CDS.1941

4. Nicotinate-Nucleotide Diphosphorylase (Carboxylating), EC 2.4.2.19
   2 proton + 5-Phospho-alpha-D-ribose 1-diphosphate + quinolinate(2-) → Carbon dioxide + Nicotinate D-ribonucleotide + Diphosphate  (cytoplasm)
   Genes: 1A01.fsa_assembly.RAST.CDS.1323

5. Nicotinate-Nucleotide Adenylyltransferase, EC 2.7.7.1, 2.7.7.18
   ATP + proton + Nicotinate D-ribonucleotide → Deamino-NAD+ + Diphosphate  (cytoplasm)
   Genes: 1A01.fsa_assembly.RAST.CDS.2906

6. NAD synthase (nh3), EC 6.3.1.5, 6.3.5.1
   ATP + Deamino-NAD+ + Ammonium → AMP + proton + Nicotinamide adenine dinucleotide + Diphosphate  (cytoplasm)
   Genes: 1A01.fsa_assembly.RAST.CDS.2907

7. Nicotinate-nucleotide dimethylbenzimidazole phosphoribosyltransferase, EC 2.4.2.21
   5,6-Dimethylbenzimidazole + Nicotinate D-ribonucleotide → N1-(5-Phospho-alpha-D-ribosyl)-5,6-dimethylbenzimidazole + proton + Nicotinate  (cytoplasm)
   Genes: 1A01.fsa_assembly.RAST.CDS.456

8. nucleotide phosphatase, EC 2.4.2.1
   proton + Nicotinate + alpha-D-Ribose 1-phosphate ⇌ Nicotinate D-ribonucleoside + hydrogenphosphate  (cytoplasm)
   Genes: 1A01.fsa_assembly.RAST.CDS.1409 or 1A01.fsa_assembly.RAST.CDS.3001

9. Nicotinate D-Ribonucleotide Phosphohydrolase, EC 3.1.3.-, 3.1.3.5
   Water + Nicotinate D-ribonucleotide → Nicotinate D-ribonucleoside + hydrogenphosphate  (cytoplasm)
   Genes: 1A01.fsa_assembly.RAST.CDS.4148 or 1A01.fsa_assembly.RAST.CDS.4431 or 1A01.fsa_assembly.RAST.CDS.3567 or 1A01.fsa_assembly.RAST.CDS.4465 or 1A01.fsa_assembly.RAST.CDS.1283 or 1A01.fsa_assembly.RAST.CDS.4040 or 1A01.fsa_assembly.RAST.CDS.5058

10. Nicotinamide-D-Ribonucleotide Amidohydrolase
   Water + NMN ⇌ Ammonium + Nicotinate D-ribonucleotide  (cytoplasm)
   Genes: 1A01.fsa_assembly.RAST.CDS.1288

11. L-aspartate oxidase, EC 1.4.3.16
   L-aspartate + O2 → Hydrogen peroxide + proton + Iminoaspartate  (cytoplasm)
   Genes: 1A01.fsa_assembly.RAST.CDS.1261

12. NAD diphosphatase, EC 3.6.1.22, 3.6.1.9
   Water + Nicotinamide adenine dinucleotide → AMP + 2 proton + NMN  (cytoplasm)
   Genes: 1A01.fsa_assembly.RAST.CDS.2286

13. nicotinamide-nucleotide adenylyltransferase, EC 2.7.7.1, 2.7.7.18
   ATP + proton + NMN → Nicotinamide adenine dinucleotide + Diphosphate  (cytoplasm)
   Genes: 1A01.fsa_assembly.RAST.CDS.2906

14. NAD Kinase, EC 2.7.1.23
   ATP + Nicotinamide adenine dinucleotide → ADP + proton + Nicotinamide adenine dinucleotide phosphate  (cytoplasm)
   Genes: 1A01.fsa_assembly.RAST.CDS.4129

15. NAD kinase (dTTP), EC 2.7.1.23
   dTTP + Nicotinamide adenine dinucleotide → dTDP + proton + Nicotinamide adenine dinucleotide phosphate  (cytoplasm)
   Genes: 1A01.fsa_assembly.RAST.CDS.4129

16. Purine-Nucleoside Phosphorylase, EC 2.4.2, 2.4.2.1
   hydrogenphosphate + N-Ribosylnicotinamide ⇌ proton + Nicotinamide + alpha-D-Ribose 1-phosphate  (cytoplasm)
   Genes: 1A01.fsa_assembly.RAST.CDS.1409 or 1A01.fsa_assembly.RAST.CDS.3001 or 1A01.fsa_assembly.RAST.CDS.393

17. NAD(P) transhydrogenase (B-specific)
   Nicotinamide adenine dinucleotide + Nicotinamide adenine dinucleotide phosphate - reduced ⇌ Nicotinamide adenine dinucleotide - reduced + Nicotinamide adenine dinucleotide phosphate  (cytoplasm)
   Genes: 1A01.fsa_assembly.RAST.CDS.3488 or 1A01.fsa_assembly.RAST.CDS.4519 or 1A01.fsa_assembly.RAST.CDS.4520 or 1A01.fsa_assembly.RAST.CDS.4520

Genes: 1A01.fsa_assembly.RAST.CDS.1261, 1A01.fsa_assembly.RAST.CDS.2286, 1A01.fsa_assembly.RAST.CDS.4129, 1A01.fsa_assembly.RAST.CDS.2907, 1A01.fsa_assembly.RAST.CDS.2906, 1A01.fsa_assembly.RAST.CDS.456, 1A01.fsa_assembly.RAST.CDS.1323, 1A01.fsa_assembly.RAST.CDS.1409, 1A01.fsa_assembly.RAST.CDS.3001, 1A01.fsa_assembly.RAST.CDS.4148, 1A01.fsa_assembly.RAST.CDS.4431, 1A01.fsa_assembly.RAST.CDS.3567, 1A01.fsa_assembly.RAST.CDS.4465, 1A01.fsa_assembly.RAST.CDS.1283, 1A01.fsa_assembly.RAST.CDS.4040, 1A01.fsa_assembly.RAST.CDS.5058, 1A01.fsa_assembly.RAST.CDS.393, 1A01.fsa_assembly.RAST.CDS.1941, 1A01.fsa_assembly.RAST.CDS.3488, 1A01.fsa_assembly.RAST.CDS.4519, 1A01.fsa_assembly.RAST.CDS.4520, 1A01.fsa_assembly.RAST.CDS.1288

Subsystem: NAD metabolism